KBase model GCF_000816085.1: Propanoate metabolism
Organism: Staphylococcus hyicus
6 reactions and 4 genes.
The model file names no subsystems; reactions are grouped by the subsystem or pathway that their identifiers have in BiGG, VMH, KEGG or MetaCyc, so a group may be only a fragment of its pathway.

- CoA + 2-Oxobutyrate ⇌ Formate + Propionyl-CoA in the cytosol. propanoyl-CoA:formate C-propanoyltransferase (EC 2.3.1.-, 2.3.1.54), encoded by pflB.
- Phosphate + Propionyl-CoA ⇌ CoA + Propionyl phosphate in the cytosol. propanoyl-CoA:phosphate propanoyltransferase (EC 2.3.1.-, 2.3.1.222, 2.3.1.8), encoded by pta.
- ATP + Propionate ⇌ ADP + Propionyl phosphate in the cytosol. ATP:propanoate phosphotransferase (EC 2.7.2.1, 2.7.2.15), encoded by SHYC_RS05885.
- ATP + CoA + Propionate ⇌ ADP + Phosphate + Propionyl-CoA in the cytosol. Propanoate:CoA ligase (ADP-forming) (EC 6.2.1.13), encoded by acsA.
- PPi + Propionyladenylate → ATP + Propionate in the cytosol. ATP:propanoate adenylyltransferase (EC 6.2.1.1, 6.2.1.17), encoded by acsA.
- CoA + Propionyladenylate → AMP + H+ + Propionyl-CoA in the cytosol. Propionyladenylate:CoA propionyltransferase (EC 6.2.1.1, 6.2.1.17), encoded by acsA.

Genes: pflB, pta, acsA, SHYC_RS05885